One subsystem of Silicibacter pomeroyi DSS-3 SEED model (ModelSEED/ProjectNotebooks), a genome-scale metabolic model of Ruegeria pomeroyi: 3 reactions and 3 genes.

reaction | equation | compartment | EC | gene rule | PMID
ATP:N-acetyl-D-glucosamine 6-phosphotransferase | ATP + N-Acetyl-D-glucosamine <-> ADP + N-Acetyl-D-glucosamine 6-phosphate | cytosol | 2.7.1.59 | peg.2247 | -
N-Acetyl-D-glucosamine-6-phosphate amidohydrolase | H2O + N-Acetyl-D-glucosamine 6-phosphate <-> Acetate + D-Glucosamine phosphate | cytosol | 3.5.1.25 | peg.2250 | -
D-Glucosamine-6-phosphate ketol-isomerase(deaminating) | H2O + D-Glucosamine phosphate -> NH3 + D-fructose-6-phosphate | cytosol | 3.5.99.6 | peg.2249 | -

Subsystem: Chitin and N-acetylglucosamine utilization